One subsystem of AGORA2 Staphylococcus aureus subsp aureus IS 55, a genome-scale metabolic model of Staphylococcus aureus subsp aureus IS 55, version 2.01: 188 reactions and 141 genes (part 1 of 2).

- 2-Oxobutanoate [extracellular space] + H+ [extracellular space] <=> 2-Oxobutanoate [cytosol] + H+ [cytosol]. 2-Oxobutanoate transport via proton symport, reversible, no gene assigned.
- Acetaldehyde [extracellular space] <=> Acetaldehyde [cytosol]. Acetaldehyde Reversible Transport, no gene assigned. MetaNetX MNXR95212.
- N-acetyl-D-glucosamine [extracellular space] + Phosphoenolpyruvate [cytosol] => N-acetyl-D-glucosamine 6-phosphate(2-) [cytosol] + Pyruvate [cytosol]. N-Acetyl-D-glucosamine transport via PEP:Pyr PTS (EC 2.7.1.69), encoded by (IS55_0187 or IS55_1926) and (IS55_0187 or IS55_1926) and unknown gene and IS55_1766. MetaNetX MNXR81468.
- N-acetylneuraminate [extracellular space] + ATP [cytosol] + H2O [cytosol] => N-acetylneuraminate [cytosol] + ADP [cytosol] + H+ [cytosol] + phosphate [cytosol]. N-acetylneuraminic acid uptake via ABC transporter, no gene assigned.
- (R)-Acetoin [extracellular space] <=> (R)-Acetoin [cytosol]. R acetoin diffusion, no gene assigned.
- Acetate [extracellular space] <=> Acetate [cytosol]. acetate transporter, no gene assigned.
- Adenosine [extracellular space] + H+ [extracellular space] <=> Adenosine [cytosol] + H+ [cytosol]. Adenosine Transport Cnt3, encoded by IS55_2594. MetaNetX MNXR491.
- 2-Oxoglutarate [extracellular space] + H+ [extracellular space] <=> 2-Oxoglutarate [cytosol] + H+ [cytosol]. 2-oxoglutarate reversible transport via symport, encoded by IS55_1661. MetaNetX MNXR599.
- L-alanyl-L-aspartate [extracellular space] + ATP [cytosol] + H2O [cytosol] => ADP [cytosol] + L-alanyl-L-aspartate [cytosol] + H+ [cytosol] + phosphate [cytosol]. L-alanyl-L-aspartate transport via ABC system, encoded by (IS55_2679 or IS55_2683) or (IS55_2677 or IS55_2685) or (IS55_2684 or IS55_2680) or IS55_0537 or (IS55_2681 or IS55_0217 or IS55_2682). MetaNetX MNXR66728.
- L-alanyl-L-glutamine [extracellular space] + ATP [cytosol] + H2O [cytosol] => ADP [cytosol] + L-alanyl-L-glutamine [cytosol] + H+ [cytosol] + phosphate [cytosol]. L-alanyl-L-glutamine transport via ABC system, encoded by (IS55_2683 or IS55_2679) or (IS55_2677 or IS55_2685) or (IS55_2684 or IS55_2680) or IS55_0537 or (IS55_0217 or IS55_2682 or IS55_2681). MetaNetX MNXR66733.
- L-alanyl-L-glutamate [extracellular space] + ATP [cytosol] + H2O [cytosol] => ADP [cytosol] + L-alanyl-L-glutamate [cytosol] + H+ [cytosol] + phosphate [cytosol]. L-alanyl-L-glutamate transport via ABC system, encoded by (IS55_2679 or IS55_2683) or (IS55_2677 or IS55_2685) or (IS55_2684 or IS55_2680) or IS55_0537 or (IS55_2681 or IS55_2682 or IS55_0217). MetaNetX MNXR27782.
- L-alanylglycine [extracellular space] + ATP [cytosol] + H2O [cytosol] => ADP [cytosol] + L-alanylglycine [cytosol] + H+ [cytosol] + phosphate [cytosol]. L-alanylglycine transport via ABC system, encoded by (IS55_2679 or IS55_2683) or (IS55_2677 or IS55_2685) or (IS55_2680 or IS55_2684) or IS55_0537 or (IS55_0217 or IS55_2682 or IS55_2681). MetaNetX MNXR66734.
- L-alanyl-L-histidine [extracellular space] + ATP [cytosol] + H2O [cytosol] => ADP [cytosol] + L-alanyl-L-histidine [cytosol] + H+ [cytosol] + phosphate [cytosol]. L-alanyl-L-histidine transport via ABC system, encoded by (IS55_2683 or IS55_2679) or (IS55_2685 or IS55_2677) or (IS55_2684 or IS55_2680) or IS55_0537 or (IS55_2681 or IS55_0217 or IS55_2682). MetaNetX MNXR66735.
- L-alanyl-L-leucine [extracellular space] + ATP [cytosol] + H2O [cytosol] => ADP [cytosol] + L-alanyl-L-leucine [cytosol] + H+ [cytosol] + phosphate [cytosol]. L-alanyl-L-leucine transport via ABC system, encoded by (IS55_2679 or IS55_2683) or (IS55_2677 or IS55_2685) or (IS55_2680 or IS55_2684) or IS55_0537 or (IS55_2682 or IS55_0217 or IS55_2681). MetaNetX MNXR66736.
- L-alanine [extracellular space] <=> L-alanine [cytosol]. Transport of Alanine via Pat4, encoded by 904777.3.696.peg or 904777.3.973.peg.
- L-alanyl-L-threonine [extracellular space] + ATP [cytosol] + H2O [cytosol] => ADP [cytosol] + L-alanyl-L-threonine [cytosol] + H+ [cytosol] + phosphate [cytosol]. L-alanyl-L-threonine transport via ABC system, encoded by (IS55_2679 or IS55_2683) or (IS55_2677 or IS55_2685) or (IS55_2680 or IS55_2684) or IS55_0537 or (IS55_2682 or IS55_0217 or IS55_2681). MetaNetX MNXR79909.
- L-alanine [extracellular space] + H+ [extracellular space] => L-alanine [cytosol] + H+ [cytosol]. L-alanine transport in via proton symport, encoded by IS55_0927.
- L-alanine [extracellular space] + Sodium [extracellular space] => L-alanine [cytosol] + Sodium [cytosol]. Alanine-Sodium Symporter, encoded by IS55_2658. MetaNetX MNXR95692.
- Arbutin [extracellular space] + Phosphoenolpyruvate [cytosol] => Arbutin 6-phosphate [cytosol] + Pyruvate [cytosol]. arbutin transport via PEP:Pyr PTS, encoded by unknown genes and IS55_1766 and unknown gene. MetaNetX MNXR27756.
- L-arabinose [extracellular space] + ATP [cytosol] + H2O [cytosol] => ADP [cytosol] + L-arabinose [cytosol] + H+ [cytosol] + phosphate [cytosol]. L-arabinose transport via ABC system (EC 3.6.3.17), encoded by IS55_0241. MetaNetX MNXR774.
- Arsenobetaine [extracellular space] + ATP [cytosol] + H2O [cytosol] => ADP [cytosol] + Arsenobetaine [cytosol] + H+ [cytosol] + phosphate [cytosol]. arsenobetaine transport in via ABC system, encoded by unknown gene and IS55_1086 and unknown gene. MetaNetX MNXR79898.
- Arsenobetaine [extracellular space] + H+ [extracellular space] <=> Arsenobetaine [cytosol] + H+ [cytosol]. arsenobetaine transport in via proton symport, encoded by IS55_0937 or IS55_2340. MetaNetX MNXR79899.
- arsenite [extracellular space] <=> arsenite [cytosol]. arsenite transport via diffusion, encoded by IS55_1974. MetaNetX MNXR854.
- arsenate [extracellular space] <=> arsenate [cytosol]. Arsenate transport via permease, encoded by IS55_1974. MetaNetX MNXR66725.
- L-aspartate [extracellular space] + H+ [extracellular space] <=> L-aspartate [cytosol] + H+ [cytosol]. L-aspartate reversible transport via proton symport, encoded by IS55_2159. MetaNetX MNXR873.
- ATP [cytosol] + Biotin [extracellular space] + H2O [cytosol] => ADP [cytosol] + Biotin [cytosol] + H+ [cytosol] + phosphate [cytosol]. Biotin transport via ABC system, encoded by 904777.3.2290_16.peg. MetaNetX MNXR27598.
- Benzamide [extracellular space] + H+ [extracellular space] <=> Benzamide [cytosol] + H+ [cytosol]. Benzamide transport via proton symport, no gene assigned.
- benzoate [cytosol] => benzoate [extracellular space]. beta-glucuronidase reaction product export Benzoate, no gene assigned.
- calcium(2+) [extracellular space] + H+ [cytosol] => calcium(2+) [cytosol] + H+ [extracellular space]. Calcium transport via proton antiport, irreversible, no gene assigned. MetaNetX MNXR1036.
- ATP [cytosol] + Cadmium [cytosol] + H2O [cytosol] => ADP [cytosol] + Cadmium [extracellular space] + H+ [cytosol] + phosphate [cytosol]. cadmium transport out via ABC system (EC 3.6.3.3, 3.6.3.46), encoded by IS55_0624. MetaNetX MNXR19981.
- ATP [cytosol] + L-cysteinylglycine [extracellular space] + H2O [cytosol] => ADP [cytosol] + L-cysteinylglycine [cytosol] + H+ [cytosol] + phosphate [cytosol]. L-cysteinylglycine transport via ABC system, encoded by (IS55_2679 or IS55_2683) or (IS55_2677 or IS55_2685) or (IS55_2680 or IS55_2684) or IS55_0537 or (IS55_2682 or IS55_0217 or IS55_2681). MetaNetX MNXR1130.
- ATP [cytosol] + Choline [extracellular space] + H2O [cytosol] => ADP [cytosol] + Choline [cytosol] + H+ [cytosol] + phosphate [cytosol]. choline transport via ABC system, encoded by (IS55_0520 and IS55_0519 and IS55_0517 and IS55_0518) or IS55_1085. MetaNetX MNXR1145.
- Choline [extracellular space] + H+ [extracellular space] <=> Choline [cytosol] + H+ [cytosol]. choline transport via proton symport, reversible, encoded by IS55_0682. MetaNetX MNXR1146.
- ATP [cytosol] + Choline sulfate [extracellular space] + H2O [cytosol] => ADP [cytosol] + Choline sulfate [cytosol] + H+ [cytosol] + phosphate [cytosol]. Choline ABC transport, encoded by IS55_0520 and IS55_0518 and IS55_0517 and IS55_0519. MetaNetX MNXR1157.
- CO2 [extracellular space] <=> CO2 [cytosol]. CO2 Transporter via Diffusion, no gene assigned. MetaNetX MNXR96810.
- Co2+ [cytosol] <=> Co2+ [extracellular space]. cobalt transport in/out via permease (no H+), encoded by IS55_2166 or IS55_2199. MetaNetX MNXR82021.
- ATP [cytosol] + L-Carnitine [extracellular space] + H2O [cytosol] => ADP [cytosol] + L-Carnitine [cytosol] + H+ [cytosol] + phosphate [cytosol]. L-carnitine transport via ABC system, encoded by IS55_0518 and IS55_0517 and IS55_0519 and IS55_0520. MetaNetX MNXR93923.
- ATP [cytosol] + crotonobetaine [extracellular space] + H2O [cytosol] => ADP [cytosol] + crotonobetaine [cytosol] + H+ [cytosol] + phosphate [cytosol]. Crotono-betaine ABC transport, encoded by unknown gene and IS55_1086 and unknown gene. MetaNetX MNXR1315.
- ATP [cytosol] + L-cysteine [extracellular space] + H2O [cytosol] => ADP [cytosol] + L-cysteine [cytosol] + H+ [cytosol] + phosphate [cytosol]. L-cysteine transport via ABC system (EC 3.6.3.21), encoded by IS55_0482. MetaNetX MNXR1366.
- Cytidine [extracellular space] + H+ [extracellular space] => Cytidine [cytosol] + H+ [cytosol]. cytidine transport in via proton symport, encoded by IS55_2594. MetaNetX MNXR97044.
- Cytidine [extracellular space] + Sodium [extracellular space] => Cytidine [cytosol] + Sodium [cytosol]. Cytidine Transport in via Sodium Symport, encoded by IS55_0139. MetaNetX MNXR97045.
- Diacetyl [cytosol] + H+ [extracellular space] => Diacetyl [extracellular space] + H+ [cytosol]. diacetyl transport out via proton antiport, no gene assigned.
- 2-deoxyadenosine [extracellular space] + H+ [extracellular space] <=> 2-deoxyadenosine [cytosol] + H+ [cytosol]. deoxyadenosine transport in via proton symport reversible, encoded by IS55_2594 and unknown gene. MetaNetX MNXR1406.
- D-alanine [extracellular space] + H+ [extracellular space] <=> D-alanine [cytosol] + H+ [cytosol]. D-Alanine Transport via Proton Symport, encoded by (IS55_2315 or IS55_0508) or IS55_0927 or (unknown gene and (IS55_0508 or IS55_2315)). MetaNetX MNXR97135.
- Deoxycytidine [extracellular space] + H+ [extracellular space] <=> Deoxycytidine [cytosol] + H+ [cytosol]. deoxycytidine transport in via proton symport reversible, encoded by IS55_2594. MetaNetX MNXR1480.
- ATP [cytosol] + Gemcitabine [extracellular space] + H2O [cytosol] => ADP [cytosol] + Gemcitabine [cytosol] + H+ [cytosol] + phosphate [cytosol]. Gemcitabine (2,2-difluorodeoxycytidine) Purine nucleoside ABC transporter, no gene assigned.
- 2,2-Difluorodeoxyuridine [cytosol] => 2,2-Difluorodeoxyuridine [extracellular space]. 2,2-Difluorodeoxyuridine export, no gene assigned.
- Deoxyguanosine [extracellular space] + H+ [extracellular space] => Deoxyguanosine [cytosol] + H+ [cytosol]. deoxyguanosine transport in via proton symport, encoded by IS55_2594. MetaNetX MNXR1529.
- Deoxyinosine [extracellular space] + H+ [extracellular space] => Deoxyinosine [cytosol] + H+ [cytosol]. deoxyinosine transport in via proton symport, encoded by IS55_2594. MetaNetX MNXR1603.
- ATP [cytosol] + 2-deoxy-D-ribose [extracellular space] + H2O [cytosol] => ADP [cytosol] + 2-deoxy-D-ribose [cytosol] + H+ [cytosol] + phosphate [cytosol]. Deoxyribose transport via ABC system, encoded by unknown gene and IS55_0183 and unknown genes. MetaNetX MNXR53371.
- H+ [extracellular space] + D-serine [extracellular space] <=> H+ [cytosol] + D-serine [cytosol]. d_Serine transport via proton symport, encoded by IS55_0508 or IS55_2315. MetaNetX MNXR1803.
- Deoxyuridine [extracellular space] + H+ [extracellular space] => Deoxyuridine [cytosol] + H+ [cytosol]. deoxyuridine transport in via proton symport, encoded by IS55_2594. MetaNetX MNXR1815.
- H+ [extracellular space] + D-lactate [extracellular space] <=> H+ [cytosol] + D-lactate [cytosol]. D-Lactate Transport via Proton Symport, no gene assigned. MetaNetX MNXR97838.
- Ethanol [extracellular space] + H+ [extracellular space] <=> Ethanol [cytosol] + H+ [cytosol]. ethanol reversible transport via proton symport, no gene assigned.
- L-Fucose 1-phosphate [extracellular space] + 2 phosphate [cytosol] <=> L-Fucose 1-phosphate [cytosol] + 2 phosphate [extracellular space]. Fucose 1-phosphate transport via phosphate antiport, encoded by IS55_0233. MetaNetX MNXR2335.
- ATP [cytosol] + Fe2+ [extracellular space] + H2O [cytosol] => ADP [cytosol] + Fe2+ [cytosol] + H+ [cytosol] + phosphate [cytosol]. iron (II) transport via ABC system, encoded by IS55_0651 or IS55_0617. MetaNetX MNXR2211.
- ATP [cytosol] + Fe3+ [extracellular space] + H2O [cytosol] => ADP [cytosol] + Fe3+ [cytosol] + H+ [cytosol] + phosphate [cytosol]. iron (III) transport via ABC system (EC 3.6.3.30), no gene assigned. MetaNetX MNXR2227.
- Fe3+ [extracellular space] => Fe3+ [cytosol]. iron III transport, encoded by unknown gene and (IS55_0109 or IS55_1462). MetaNetX MNXR2228.
- ATP [cytosol] + Ferrichrome [extracellular space] + H2O [cytosol] => ADP [cytosol] + Ferrichrome [cytosol] + H+ [cytosol] + phosphate [cytosol]. Ferrichrome transport via ABC module, encoded by (IS55_0476 and unknown gene and (IS55_0478 or IS55_0477)) or unknown genes and IS55_1162) or (IS55_2328 and IS55_2327) or (IS55_0754 or IS55_1816). MetaNetX MNXR2233.
- ATP [cytosol] + 2 Citrate [extracellular space] + Fe3+ [extracellular space] + H2O [cytosol] => ADP [cytosol] + 2 Citrate [cytosol] + Fe3+ [cytosol] + H+ [cytosol] + phosphate [cytosol]. iron (III) dicitrate transport via ABC system, encoded by IS55_1335. MetaNetX MNXR2236.
- ATP [cytosol] + Folate [cytosol] + H2O [cytosol] => ADP [cytosol] + Folate [extracellular space] + H+ [cytosol] + phosphate [cytosol]. Folate Transport by ABCa11, encoded by 904777.3.1817_26.peg or 904777.3.1818_27.peg or 904777.3.1819_27.peg.
- Formate [extracellular space] + H+ [extracellular space] <=> Formate [cytosol] + H+ [cytosol]. formate transport in via proton symport, encoded by IS55_2142 or IS55_0147. MetaNetX MNXR2278.
- D-Fructose [extracellular space] + Phosphoenolpyruvate [cytosol] => D-Fructose 1-phosphate [cytosol] + Pyruvate [cytosol]. D-fructose transport via PEP:Pyr PTS, encoded by unknown gene and IS55_1766 and IS55_1110 and IS55_1110 and IS55_1110. MetaNetX MNXR82881.
- D-Glucose 6-phosphate [extracellular space] + 2 phosphate [cytosol] => D-Glucose 6-phosphate [cytosol] + 2 phosphate [extracellular space]. Glucose-6-phosphate transport via phosphate antiport, encoded by IS55_0233. MetaNetX MNXR69086.
- galactitol [extracellular space] + Phosphoenolpyruvate [cytosol] => Galactitol 1-phosphate [cytosol] + Pyruvate [cytosol]. Galactitol transport via PEP:Pyr PTS, encoded by unknown gene and IS55_1766 and unknown gene and IS55_0206 and IS55_0208. MetaNetX MNXR2532.
- ATP [cytosol] + D-Galactose [extracellular space] + H2O [cytosol] => ADP [cytosol] + D-Galactose [cytosol] + H+ [cytosol] + phosphate [cytosol]. D-galactose transport via ABC system (EC 3.6.3.17), no gene assigned. MetaNetX MNXR50923.
- D-Glucosamine [extracellular space] + Phosphoenolpyruvate [cytosol] => D-Glucosamine 6-phosphate [cytosol] + Pyruvate [cytosol]. D-glucosamine transport via PEP:Pyr PTS, encoded by IS55_1766 and unknown gene. MetaNetX MNXR2545.
- ATP [cytosol] + gamma-butyrobetaine [extracellular space] + H2O [cytosol] => ADP [cytosol] + gamma-butyrobetaine [cytosol] + H+ [cytosol] + phosphate [cytosol]. gbbtn[c] ABC transport, encoded by unknown genes and IS55_1086. MetaNetX MNXR93926.
- D-gluconate [extracellular space] + H+ [extracellular space] <=> D-gluconate [cytosol] + H+ [cytosol]. D-gluconate transport via proton symport, reversible, encoded by IS55_0570. MetaNetX MNXR2667.
- ATP [cytosol] + D-glucose [extracellular space] + H2O [cytosol] => ADP [cytosol] + D-glucose [cytosol] + H+ [cytosol] + phosphate [cytosol]. D-glucose transport via ABC system (EC 3.6.3.17), encoded by IS55_0241. MetaNetX MNXR93922.
- D-glucose [extracellular space] + Phosphoenolpyruvate [cytosol] => D-Glucose 6-phosphate [cytosol] + Pyruvate [cytosol]. D-glucose transport via PEP:Pyr PTS, encoded by ((IS55_1749 or IS55_0605 or IS55_0264) and (IS55_0605 or IS55_0264) and (IS55_0264 or IS55_0605)) or ((IS55_0605 or IS55_0264 or IS55_1749) and (IS55_0264 or IS55_0605) and IS55_1766 and unknown gene and (IS55_0264 or IS55_0605)) or (IS55_0211 and IS55_0211). MetaNetX MNXR93928.
- ATP [cytosol] + L-glutamine [extracellular space] + H2O [cytosol] => ADP [cytosol] + L-glutamine [cytosol] + H+ [cytosol] + phosphate [cytosol]. L-glutamine transport via ABC system (EC 3.6.3.21), encoded by 904777.3.402_24.peg. MetaNetX MNXR2704.
- L-glutamate [extracellular space] + H+ [extracellular space] <=> L-glutamate [cytosol] + H+ [cytosol]. L-glutamate transport via proton symport, reversible, encoded by IS55_2159. MetaNetX MNXR31615.
- ATP [cytosol] + Glycyl-L-asparagine [extracellular space] + H2O [cytosol] => ADP [cytosol] + Glycyl-L-asparagine [cytosol] + H+ [cytosol] + phosphate [cytosol]. Glycyl-L-asparagine transport via ABC system, encoded by (IS55_2679 or IS55_2683) or (IS55_2685 or IS55_2677) or (IS55_2684 or IS55_2680) or IS55_0537 or (IS55_2682 or IS55_0217 or IS55_2681). MetaNetX MNXR66738.
- ATP [cytosol] + Glycyl-L-aspartate [extracellular space] + H2O [cytosol] => ADP [cytosol] + Glycyl-L-aspartate [cytosol] + H+ [cytosol] + phosphate [cytosol]. Glycyl-L-aspartate transport via ABC system, encoded by (IS55_2683 or IS55_2679) or (IS55_2685 or IS55_2677) or (IS55_2684 or IS55_2680) or IS55_0537 or (IS55_2681 or IS55_2682 or IS55_0217). MetaNetX MNXR66732.
- ATP [cytosol] + glycine betaine [extracellular space] + H2O [cytosol] => ADP [cytosol] + glycine betaine [cytosol] + H+ [cytosol] + phosphate [cytosol]. Glycine betaine transport via ABC system, encoded by (IS55_1086 and unknown genes or IS55_1086. MetaNetX MNXR2744.
- glycine betaine [extracellular space] + H+ [extracellular space] <=> glycine betaine [cytosol] + H+ [cytosol]. Glycine betaine transport via proton symport, reversible, encoded by IS55_0937 or IS55_2340. MetaNetX MNXR2745.
- Glycerol 3-phosphate [extracellular space] + H+ [extracellular space] => Glycerol 3-phosphate [cytosol] + H+ [cytosol]. glycerol-3-phosphate transport in via proton symport irreversible, encoded by IS55_0115.
- ATP [cytosol] + Gly-Cys [extracellular space] + H2O [cytosol] => ADP [cytosol] + Gly-Cys [cytosol] + H+ [cytosol] + phosphate [cytosol]. Gly-Cys ABC transporter, encoded by (IS55_2679 or IS55_2683) or (IS55_2685 or IS55_2677) or (IS55_2680 or IS55_2684) or IS55_0537 or (IS55_2682 or IS55_0217 or IS55_2681). MetaNetX MNXR29608.
- Glycerol [cytosol] <=> Glycerol [extracellular space]. Glycerol Transport via Channel, encoded by IS55_1019. MetaNetX MNXR100343.
- ATP [cytosol] + Glycyl-L-glutamine [extracellular space] + H2O [cytosol] => ADP [cytosol] + Glycyl-L-glutamine [cytosol] + H+ [cytosol] + phosphate [cytosol]. Glycyl-L-glutamine transport via ABC system, encoded by (IS55_2683 or IS55_2679) or (IS55_2685 or IS55_2677) or (IS55_2680 or IS55_2684) or IS55_0537 or (IS55_2682 or IS55_0217 or IS55_2681). MetaNetX MNXR66739.
- ATP [cytosol] + Glycyl-L-glutamate [extracellular space] + H2O [cytosol] => ADP [cytosol] + Glycyl-L-glutamate [cytosol] + H+ [cytosol] + phosphate [cytosol]. Glycyl-L-glutamate transport via ABC system, encoded by (IS55_2683 or IS55_2679) or (IS55_2677 or IS55_2685) or (IS55_2680 or IS55_2684) or IS55_0537 or (IS55_2681 or IS55_2682 or IS55_0217). MetaNetX MNXR66729.
- Glycylleucine [extracellular space] + H+ [extracellular space] => Glycylleucine [cytosol] + H+ [cytosol]. Transport of Glycylleucine by the Apical Pept1 Amino Acid Transporters, encoded by (IS55_2679 or IS55_2683) or (IS55_2677 or IS55_2685) or (IS55_2684 or IS55_2680) or IS55_0537 or (IS55_2681 or IS55_2682 or IS55_0217). MetaNetX MNXR100350.
- ATP [cytosol] + Glycyl-L-methionine [extracellular space] + H2O [cytosol] => ADP [cytosol] + Glycyl-L-methionine [cytosol] + H+ [cytosol] + phosphate [cytosol]. Glycyl-L-methionine transport via ABC system, encoded by (IS55_2679 or IS55_2683) or (IS55_2685 or IS55_2677) or (IS55_2684 or IS55_2680) or IS55_0537 or (IS55_0217 or IS55_2682 or IS55_2681). MetaNetX MNXR66730.
- ATP [cytosol] + Glycylphenylalanine [extracellular space] + H2O [cytosol] => ADP [cytosol] + Glycylphenylalanine [cytosol] + H+ [cytosol] + phosphate [cytosol]. Glycyl-L-phenylalanine transport via ABC system, encoded by (IS55_2679 or IS55_2683) or (IS55_2677 or IS55_2685) or (IS55_2680 or IS55_2684) or IS55_0537 or (IS55_2681 or IS55_0217 or IS55_2682). MetaNetX MNXR29610.
- ATP [cytosol] + Glycylproline [extracellular space] + H2O [cytosol] => ADP [cytosol] + Glycylproline [cytosol] + H+ [cytosol] + phosphate [cytosol]. Glycyl-L-proline transport via ABC system, encoded by (IS55_2683 or IS55_2679) or (IS55_2685 or IS55_2677) or (IS55_2684 or IS55_2680) or IS55_0537 or (IS55_2682 or IS55_0217 or IS55_2681). MetaNetX MNXR27780.
- ATP [cytosol] + Glycyl-L-tyrosine [extracellular space] + H2O [cytosol] => ADP [cytosol] + Glycyl-L-tyrosine [cytosol] + H+ [cytosol] + phosphate [cytosol]. Glycyl-L-tyrosine transport via ABC system, encoded by (IS55_2679 or IS55_2683) or (IS55_2685 or IS55_2677) or (IS55_2680 or IS55_2684) or IS55_0537 or (IS55_2682 or IS55_0217 or IS55_2681). MetaNetX MNXR29611.

Subsystem: Transport, extracellular